1225197.5 (emmamglass/Bacterial_Pathogens_GENRE_Database): Ubiquinone and other terpenoid-quinone biosynthesis
Organism: Streptococcus mutans B04Sm5
15 reactions and 11 genes.
The model file names no subsystems; reactions are grouped by the subsystem or pathway that their identifiers have in BiGG, VMH, KEGG or MetaCyc, so a group may be only a fragment of its pathway.
Identifiers like nid:NPIRD3C_1728 are KEGG genes, often of other species, which seem to stand in for this genome's matching genes.

1. Tyrosine Transaminase, EC 2.6.1.1, 2.6.1.5, 2.6.1.57
   L-Tyrosine + 2-Oxoglutarate <=> p-hydroxyphenylpyruvate + L-Glutamate  (cytosol)
   Genes: nid:NPIRD3C_1728 or mdv:C5Q96_00430 or smut:SMUGS5_05700

2. 4-Hydroxybenzoyl-CoA hydrolase, EC 3.1.2.23
   4-Hydroxybenzoyl-CoA + H2O => 4-Hydroxybenzoate + CoA + H+  (cytosol)
   Genes: bag:Bcoa_1582

3. RXN-2562, EC 2.1.1.95
   delta-Tocopherol + S-Adenosyl-L-methionine => beta-Tocopherol + S-Adenosyl-homocysteine + H+  (cytosol)
   Genes: cyb:CYB_2403

4. R08774, EC 2.1.1.201
   2-Polyprenyl-6-methoxy-1,4-benzoquinone + S-Adenosyl-L-methionine <=> 2-Polyprenyl-3-methyl-6-methoxy-1,4-benzoquinone + S-Adenosyl-homocysteine + H+  (cytosol)
   Genes: nth:Nther_0743

5. S-Adenosyl-L-Methione:Demethylmenaquinone Methyltransferase, EC 2.1.1.163
   2dmmq7 + S-Adenosyl-L-methionine <=> S-Adenosyl-homocysteine + H+ + mql7  (cytosol)
   Genes: nth:Nther_0743

6. S-adenosyl-L-methione:demethylmenaquinol methyltransferase, EC 2.1.1.163
   Demethylmenaquinol + S-Adenosyl-L-methionine <=> S-Adenosyl-homocysteine + H+ + Menaquinol  (cytosol)
   Genes: nth:Nther_0743

7. R05614, EC 2.1.1.64
   2-Octaprenyl-3-methyl-5-hydroxy-6-methoxy-1,4-benzoquinone + S-Adenosyl-L-methionine <=> Ubiquinone-8 + S-Adenosyl-homocysteine + 3 H+  (cytosol)
   Genes: fpp:FPB0191_01593 or oni:Osc7112_3696

8. S-Adenosyl-L-Methionine:3-(All-Trans-Octaprenyl)Benzene-1,2-Diol 2-O-Methyltransferase, EC 2.1.1.222
   2-Octaprenyl-6-hydroxyphenol + S-Adenosyl-L-methionine <=> 2-Octaprenyl-6-methoxyphenol + S-Adenosyl-homocysteine + H+  (cytosol)
   Genes: fpp:FPB0191_01593 or oni:Osc7112_3696

9. S-Adenosyl-L-Methionine:3-Polyprenylcatechol 1-O-Methyltransferase;, EC 2.1.1.-, 2.1.1.222
   3-Polyprenylcatechol + S-Adenosyl-L-methionine <=> 2-Polyprenyl-6-methoxyphenol + S-Adenosyl-homocysteine + H+  (cytosol)
   Genes: fpp:FPB0191_01593 or oni:Osc7112_3696

10. R08781, EC 2.1.1.114, 2.1.1.64
   2-Polyprenyl-3-methyl-5-hydroxy-6-methoxy-1,4-benzoquinone + S-Adenosyl-L-methionine <=> S-Adenosyl-homocysteine + Q  (cytosol)
   Genes: fpp:FPB0191_01593 or oni:Osc7112_3696

11. Nadh:Menaquinone Oxidoreductase, EC 1.6.5.2
   mql7 + NADH + H+ <=> Menaquinol + NAD  (cytosol)
   Genes: smj:SMULJ23_1215 or mii:BTJ40_11310 or smut:SMUGS5_06335

12. S-adenosyl-L-methionine:gamma-tocopherol 5-O-methyltransferase, EC 2.1.1.95
   gamma-Tocopherol + S-Adenosyl-L-methionine => Vitamin E + S-Adenosyl-homocysteine + H+  (cytosol)
   Genes: cyb:CYB_2403

13. rxn03397_c, EC 2.1.1.201
   2-Octaprenyl-6-methoxy-1,4-benzoquinone + S-Adenosyl-L-methionine => 2-Octaprenyl-3-methyl-6-methoxy-1,4-benzoquinone + S-Adenosyl-homocysteine + H+  (cytosol)
   Genes: nth:Nther_0743

14. rxn04674, EC 2.1.1.163
   Demethylphylloquinone + S-Adenosyl-L-methionine => S-Adenosyl-homocysteine + H+ + Vitamin K1  (cytosol)
   Genes: nth:Nther_0743

15. Nadh:Phylloquinone Oxidoreductase, EC 1.6.5.2
   Vitamin K1 + AH2 <=> Phytonadiol + A  (cytosol)
   Genes: smj:SMULJ23_1215 or mii:BTJ40_11310 or smut:SMUGS5_06335

Genes: nid:NPIRD3C_1728, mdv:C5Q96_00430, smut:SMUGS5_05700, smj:SMULJ23_1215, mii:BTJ40_11310, smut:SMUGS5_06335, bag:Bcoa_1582, cyb:CYB_2403, nth:Nther_0743, fpp:FPB0191_01593, oni:Osc7112_3696